Porphyrin metabolism - Rhizobium sp. N731
KEGG pathway rhx00860
Organism: Rhizobium sp. N731 (Prokaryotes > Bacteria > Alphaproteobacteria > Rhizobium)
The steps and any description are KEGG's general ones. This genome's genes are matched to them by orthology.
Class: Metabolism > Metabolism of cofactors and vitamins

Porphyrins are a group of chemical compounds with the backbone ring structure consisting of four linked pyrrole units. Metal complexes of porphyrins, as well as those of corrinoids with the one-carbon shorter ring structure, play important biological roles. They include iron-containing heme, magnesium-containing chlorophyll, nickel-containing coenzyme F430 and cobalt-containing cobamide (such as vitamin B12 coenzyme) as shown in this map.

Cobalamin biosynthesis, aerobic, uroporphyrinogen III => precorrin 2 => cobyrinate a,c-diamide (module M00925, complete in this genome)
1) Uroporphyrinogen III => Precorrin 2. 2 S-Adenosyl-L-methionine + Uroporphyrinogen III <=> 2 S-Adenosyl-L-homocysteine + Precorrin 2 (R03194, EC 2.1.1.107). Catalysed by uroporphyrin-III C-methyltransferase / precorrin-2 dehydrogenase / sirohydrochlorin ferrochelatase: cysG (AMK02_CH02052); uroporphyrin-III C-methyltransferase: cobA (AMK02_CH02559).
2) Precorrin 2 => Precorrin 3A. S-Adenosyl-L-methionine + Precorrin 2 <=> S-Adenosyl-L-homocysteine + Precorrin 3A + H+ (R03948, EC 2.1.1.130). Catalysed by precorrin-2/cobalt-factor-2 C20-methyltransferase: cobI (AMK02_PE00469).
3) Precorrin 3A => Precorrin 3B. Precorrin 3A + Oxygen + NADH + H+ <=> Precorrin 3B + NAD+ + H2O (R05217, EC 1.14.13.83). Catalysed by precorrin-3B synthase: cobG (AMK02_PE00471).
4) Precorrin 3B => Precorrin 4. S-Adenosyl-L-methionine + Precorrin 3B <=> S-Adenosyl-L-homocysteine + Precorrin 4 (R05180, EC 2.1.1.131). Catalysed by precorrin-3B C17-methyltransferase / cobalt-factor III methyltransferase: cobJ (AMK02_PE00468).
5) Precorrin 4 => Precorrin 5. S-Adenosyl-L-methionine + Precorrin 4 <=> S-Adenosyl-L-homocysteine + Precorrin 5 (R05181, EC 2.1.1.133). Catalysed by precorrin-4/cobalt-precorrin-4 C11-methyltransferase: cobM (AMK02_PE00465).
6) Precorrin 5 => Precorrin 6X. Precorrin 6X + Acetate + S-Adenosyl-L-homocysteine <=> Precorrin 5 + S-Adenosyl-L-methionine + H2O (R05219, EC 2.1.1.152). Catalysed by precorrin-6A synthase: cobF (AMK02_PE00472).
7) Precorrin 6X => Precorrin 6Y. Precorrin 6Y + NADP+ <=> Precorrin 6X + NADPH + H+ (R05150, EC 1.3.1.54). Catalysed by precorrin-6A/cobalt-precorrin-6A reductase: cobK (AMK02_PE00467).
8) Precorrin 6Y => Precorrin 8X. 2 S-Adenosyl-L-methionine + Precorrin 6Y <=> 2 S-Adenosyl-L-homocysteine + Precorrin 8X + CO2 (R05149, EC 2.1.1.132). Catalysed by precorrin-6B C5,15-methyltransferase / cobalt-precorrin-6B C5,C15-methyltransferase: cobL (AMK02_PE00466).
9) Precorrin 8X <=> Hydrogenobyrinate (R05177, EC 5.4.99.61). Catalysed by precorrin-8X/cobalt-precorrin-8 methylmutase: cobH (AMK02_PE00470).
10) Hydrogenobyrinate => Hydrogenobyrinate a,c diamide. Hydrogenobyrinate + 2 L-Glutamine + 2 ATP + 2 H2O <=> Hydrogenobyrinate a,c diamide + 2 Orthophosphate + 2 L-Glutamate + 2 ADP (R05224, EC 6.3.5.9). Catalysed by cobyrinic acid a,c-diamide synthase: cobB (AMK02_CH02558).
11) Hydrogenobyrinate a,c diamide => Cob(II)yrinate a,c diamide. Hydrogenobyrinate a,c diamide + Cobalt ion + ATP + H2O <=> Cob(II)yrinate a,c diamide + Orthophosphate + ADP + H+ (R05227, EC 6.6.1.2). Catalysed by cobaltochelatase CobN: cobN (AMK02_CH02564); cobaltochelatase CobS: cobS-1 (AMK02_CH03943); cobaltochelatase CobT: cobT-1 (AMK02_CH03942).

Cobalamin biosynthesis, anaerobic, uroporphyrinogen III => sirohydrochlorin => cobyrinate a,c-diamide (module M00924, partly present)
1) Uroporphyrinogen III => Precorrin 2. Reaction R03194 (cysG, cobA), as in step 1 of module M00925.
2) Precorrin 2 => Sirohydrochlorin. Precorrin 2 + NAD+ <=> Sirohydrochlorin + NADH + H+ (R03947, EC 1.3.1.76). Catalysed by uroporphyrin-III C-methyltransferase / precorrin-2 dehydrogenase / sirohydrochlorin ferrochelatase: cysG.
3) Sirohydrochlorin => Cobalt-sirohydrochlorin. Reaction R05807. No gene is listed for this step.
4) Cobalt-sirohydrochlorin => Cobalt-factor III. Cobalt-sirohydrochlorin + S-Adenosyl-L-methionine <=> Cobalt-factor III + S-Adenosyl-L-homocysteine (R05808, EC 2.1.1.151). Catalysed by precorrin-2/cobalt-factor-2 C20-methyltransferase: cobI.
5) Cobalt-factor III => Cobalt-precorrin 4. S-Adenosyl-L-methionine + Cobalt-factor III + Reduced acceptor <=> S-Adenosyl-L-homocysteine + Cobalt-precorrin 4 + Acceptor (R11580, EC 2.1.1.272). Catalysed by precorrin-3B C17-methyltransferase / cobalt-factor III methyltransferase: cobJ.
6) Cobalt-precorrin 4 => Cobalt-precorrin 5A. Cobalt-precorrin 4 + S-Adenosyl-L-methionine <=> Cobalt-precorrin 5A + S-Adenosyl-L-homocysteine (R05810, EC 2.1.1.271). Catalysed by precorrin-4/cobalt-precorrin-4 C11-methyltransferase: cobM.
7) Cobalt-precorrin 5A => Cobalt-precorrin 5B. Cobalt-precorrin 5A + H2O <=> Cobalt-precorrin 5B + Acetaldehyde (R07772, EC 3.7.1.12). Catalysed by cobalt-precorrin 5A hydrolase: AMK02_CH02561.
8) Cobalt-precorrin 5B => Cobalt-precorrin 6. Reaction R07773. No gene is listed for this step.
9) Cobalt-precorrin 6 => Cobalt-dihydro-precorrin 6. Cobalt-precorrin 6 + NADH + H+ <=> Cobalt-dihydro-precorrin 6 + NAD+ (R05812, EC 1.3.1.106). Catalysed by precorrin-6A/cobalt-precorrin-6A reductase: cobK.
10) Cobalt-dihydro-precorrin 6 => Cobalt-precorrin 7. Cobalt-dihydro-precorrin 6 + S-Adenosyl-L-methionine <=> Cobalt-precorrin 7 + S-Adenosyl-L-homocysteine + CO2 (R07774, EC 2.1.1.196). Catalysed by precorrin-6B C5,15-methyltransferase / cobalt-precorrin-6B C5,C15-methyltransferase: cobL.
11) Cobalt-precorrin 7 => Cobalt-precorrin 8. Cobalt-precorrin 7 + S-Adenosyl-L-methionine <=> Cobalt-precorrin 8 + S-Adenosyl-L-homocysteine (R07775, EC 2.1.1.289). Catalysed by precorrin-6B C5,15-methyltransferase / cobalt-precorrin-6B C5,C15-methyltransferase: cobL.
12) Cobalt-precorrin 8 <=> Cobyrinate (R05814, EC 5.4.99.60). Catalysed by precorrin-8X/cobalt-precorrin-8 methylmutase: cobH.
13) Cobyrinate => Cob(II)yrinate a,c diamide. Cobyrinate + 2 L-Glutamine + 2 ATP + 2 H2O <=> Cob(II)yrinate a,c diamide + 2 L-Glutamate + 2 ADP + 2 Orthophosphate (R05815, EC 6.3.5.11). Catalysed by cobyrinic acid a,c-diamide synthase: cobB.

Heme biosynthesis, plants and bacteria, glutamate => heme (module M00121, partly present)
1) L-Glutamate => L-Glutamyl-tRNA(Glu). tRNA(Glu) + L-Glutamate + ATP <=> L-Glutamyl-tRNA(Glu) + Diphosphate + AMP (R05578, EC 6.1.1.17). Catalysed by glutamyl-tRNA synthetase: gltX (AMK02_CH03775).
2) L-Glutamyl-tRNA(Glu) => (S)-4-Amino-5-oxopentanoate. Reaction R04109. No gene is listed for this step.
3) (S)-4-Amino-5-oxopentanoate => 5-Aminolevulinate. Reaction R02272. No gene is listed for this step.
4) 5-Aminolevulinate => Porphobilinogen. 2 5-Aminolevulinate <=> Porphobilinogen + 2 H2O (R00036, EC 4.2.1.24). Catalysed by porphobilinogen synthase: hemB (AMK02_CH01553).
5) Porphobilinogen => Hydroxymethylbilane. 4 Porphobilinogen + H2O <=> Hydroxymethylbilane + 4 Ammonia (R00084, EC 2.5.1.61). Catalysed by hydroxymethylbilane synthase: hemC (AMK02_CH04031).
6) Hydroxymethylbilane => Uroporphyrinogen III. Hydroxymethylbilane <=> Uroporphyrinogen III + H2O (R03165, EC 4.2.1.75). Catalysed by uroporphyrinogen-III synthase: hemD (AMK02_CH04032).
7) Uroporphyrinogen III => Coproporphyrinogen III. Uroporphyrinogen III <=> Coproporphyrinogen III + 4 CO2 (R03197, EC 4.1.1.37). Catalysed by uroporphyrinogen decarboxylase: hemE (AMK02_CH04262).
8) Coproporphyrinogen III => Protoporphyrinogen IX. Coproporphyrinogen III + Oxygen <=> Protoporphyrinogen IX + 2 CO2 + 2 H2O (R03220, EC 1.3.3.3). Catalysed by coproporphyrinogen III oxidase: hemF (AMK02_CH03135). Alternatively: Coproporphyrinogen III + 2 S-Adenosyl-L-methionine <=> Protoporphyrinogen IX + 2 CO2 + 2 L-Methionine + 2 5'-Deoxyadenosine (R06895, EC 1.3.98.3). Catalysed by oxygen-independent coproporphyrinogen III oxidase: hemN-1 (AMK02_PB00161), hemN-2 (AMK02_PC00308), hemN-3 (AMK02_PC00338).
9) Protoporphyrinogen IX => Protoporphyrin. Protoporphyrinogen IX + 3 Acceptor <=> Protoporphyrin + 3 Reduced acceptor (R12605, EC 1.3.99.-). Catalysed by protoporphyrinogen IX oxidase: AMK02_CH04261.
10) Protoporphyrin => Heme. Protoporphyrin + Fe2+ <=> Heme + 2 H+ (R00310, EC 4.98.1.1). Catalysed by protoporphyrin/coproporphyrin ferrochelatase: hemH (AMK02_CH03669).

Cobalamin biosynthesis, cobyrinate a,c-diamide => cobalamin (module M00122, partly present)
1) Cob(II)yrinate a,c diamide => Adenosyl cobyrinate a,c diamide. 2 ATP + 2 Cob(II)yrinate a,c diamide + [Reduced NADPH---hemoprotein reductase] <=> 2 Triphosphate + 2 Adenosyl cobyrinate a,c diamide + [Oxidized NADPH---hemoprotein reductase] (R12184, EC 2.5.1.17). Catalysed by cob(I)alamin adenosyltransferase: AMK02_CH03910; cob(I)alamin adenosyltransferase: cobO (AMK02_CH02563).
2) Adenosyl cobyrinate a,c diamide => Adenosyl cobyrinate hexaamide. Adenosyl cobyrinate a,c diamide + 4 L-Glutamine + 4 ATP + 4 H2O <=> Adenosyl cobyrinate hexaamide + 4 L-Glutamate + 4 Orthophosphate + 4 ADP (R05225, EC 6.3.5.10). Catalysed by adenosylcobyric acid synthase: cobQ (AMK02_CH02569).
3) Adenosyl cobyrinate hexaamide => Adenosyl cobinamide. ATP + Adenosyl cobyrinate hexaamide + (R)-1-Aminopropan-2-ol <=> ADP + Orthophosphate + Adenosyl cobinamide (R07302, EC 6.3.1.10). Catalysed by cobalamin biosynthesis protein CobC: cobC (AMK02_CH02557); adenosylcobinamide-phosphate synthase: cobD (AMK02_CH02556).
4) Adenosyl cobinamide => Adenosyl cobinamide phosphate. Adenosyl cobinamide + ATP <=> Adenosyl cobinamide phosphate + ADP (R05221, EC 2.7.1.156). Catalysed by adenosylcobinamide kinase / adenosylcobinamide-phosphate guanylyltransferase: cobP (AMK02_CH02566). Alternatively: Adenosyl cobinamide + GTP <=> Adenosyl cobinamide phosphate + GDP (R06558, EC 2.7.1.156). Catalysed by adenosylcobinamide kinase / adenosylcobinamide-phosphate guanylyltransferase: cobP.
  Alternative to steps 3-4: Adenosyl cobyrinate hexaamide => Adenosyl cobinamide phosphate. Adenosyl cobyrinate hexaamide + D-1-Aminopropan-2-ol O-phosphate + ATP <=> Adenosyl cobinamide phosphate + ADP + Orthophosphate (R06529, EC 6.3.1.10). Catalysed by cobalamin biosynthesis protein CobC: cobC; adenosylcobinamide-phosphate synthase: cobD.
5) Adenosyl cobinamide phosphate => Adenosine-GDP-cobinamide. Adenosyl cobinamide phosphate + GTP <=> Adenosine-GDP-cobinamide + Diphosphate (R05222, EC 2.7.7.62). Catalysed by adenosylcobinamide kinase / adenosylcobinamide-phosphate guanylyltransferase: cobP.
6) New starting compound: Dimethylbenzimidazole => N1-(5-Phospho-alpha-D-ribosyl)-5,6-dimethylbenzimidazole. Nicotinate D-ribonucleotide + Dimethylbenzimidazole <=> Nicotinate + N1-(5-Phospho-alpha-D-ribosyl)-5,6-dimethylbenzimidazole + H+ (R04148, EC 2.4.2.21). Catalysed by nicotinate-nucleotide--dimethylbenzimidazole phosphoribosyltransferase: cobT (AMK02_CH02518).
7) N1-(5-Phospho-alpha-D-ribosyl)-5,6-dimethylbenzimidazole => alpha-Ribazole. Reaction R04594. No gene is listed for this step.
8) Adenosine-GDP-cobinamide + alpha-Ribazole => Cobamide coenzyme. Cobamide coenzyme + GMP <=> Adenosine-GDP-cobinamide + alpha-Ribazole (R05223, EC 2.7.8.26). Catalysed by adenosylcobinamide-GDP ribazoletransferase: cobS (AMK02_CH02519).

Further reactions
  Coproporphyrin III => Fe-coproporphyrin III. Fe-coproporphyrin III + 2 H+ <=> Coproporphyrin III + Fe2+ (R11329, EC 4.99.1.9). Catalysed by protoporphyrin/coproporphyrin ferrochelatase: hemH.
  Glycine => 5-Aminolevulinate. Succinyl-CoA + Glycine <=> 5-Aminolevulinate + CoA + CO2 (R00830, EC 2.3.1.37). Catalysed by 5-aminolevulinate synthase: hemA-1 (AMK02_CH03970), hemA-2 (AMK02_PB00132).
  Sirohydrochlorin => Siroheme. Siroheme + 2 H+ <=> Fe2+ + Sirohydrochlorin (R02864, EC 4.99.1.4). Catalysed by uroporphyrin-III C-methyltransferase / precorrin-2 dehydrogenase / sirohydrochlorin ferrochelatase: cysG.
  Cob(II)yrinate a,c diamide => Cob(I)yrinate a,c diamide. 2 Cob(II)yrinate a,c diamide + Reduced FMN <=> 2 Cob(I)yrinate a,c diamide + FMN + 2 H+ (R05218, EC 1.16.8.-). Catalysed by cob(II)yrinic acid a,c-diamide reductase: AMK02_CH02338.
  Cob(I)yrinate a,c diamide => Adenosyl cobyrinate a,c diamide. Cob(I)yrinate a,c diamide + ATP <=> Adenosyl cobyrinate a,c diamide + Triphosphate (R05220, EC 2.5.1.17). Catalysed by cob(I)alamin adenosyltransferase: AMK02_CH03910; cob(I)alamin adenosyltransferase: cobO.
  Uroporphyrinogen I => Coproporphyrinogen I. Uroporphyrinogen I <=> Coproporphyrinogen I + 4 CO2 (R04972, EC 4.1.1.37). Catalysed by uroporphyrinogen decarboxylase: hemE.
  Fe2+ => Fe3+. Oxygen + 4 Fe2+ + 4 H+ <=> 4 Fe3+ + 2 H2O (R00078, EC 1.16.3.1). Catalysed by bacterioferritin: bfr (AMK02_CH04217).
  Heme => Heme O. Heme + H2O + trans,trans-Farnesyl diphosphate <=> Heme O + Diphosphate (R07411, EC 2.5.1.141). Catalysed by heme o synthase: ctaB (AMK02_CH00996).
  Heme O => Heme A. Heme O + H2O + 2 Acceptor <=> Heme A + 2 Reduced acceptor (R07412, EC 1.17.99.9). Catalysed by heme a synthase: ctaA (AMK02_CH01602).
  Heme => Biliverdin-IX-delta + Fe2+. Heme + 3 Reduced acceptor + 3 Oxygen <=> Biliverdin-IX-delta + CO + Fe2+ + 3 Acceptor + 3 H2O (R11816, EC 1.14.99.58). Catalysed by heme oxygenase (biliverdin-IX-beta and delta-forming): AMK02_CH03177.
  Heme => Biliverdin-IX-beta + Fe2+. Heme + 3 Reduced acceptor + 3 Oxygen <=> Biliverdin-IX-beta + CO + Fe2+ + 3 Acceptor + 3 H2O (R11817, EC 1.14.99.58). Catalysed by heme oxygenase (biliverdin-IX-beta and delta-forming): AMK02_CH03177.
  Cob(I)alamin => Cobamide coenzyme. ATP + Cob(I)alamin <=> Triphosphate + Cobamide coenzyme (R01492, EC 2.5.1.17). Catalysed by cob(I)alamin adenosyltransferase: AMK02_CH03910; cob(I)alamin adenosyltransferase: cobO.
  Cobinamide => Adenosyl cobinamide. ATP + Cobinamide <=> Triphosphate + Adenosyl cobinamide (R07268, EC 2.5.1.17). Catalysed by cob(I)alamin adenosyltransferase: AMK02_CH03910; cob(I)alamin adenosyltransferase: cobO.

Modules complete in this genome
  Cobalamin biosynthesis, aerobic, uroporphyrinogen III => precorrin 2 => cobyrinate a,c-diamide (M00925)
